One subsystem of Alcanivorax-pacificus (paromita98/RECONSTRUCTION-OF-GENOME-SCALE-METABOLIC-MODEL), a genome-scale metabolic model of Isoalcanivorax pacificus: 3 reactions.

1. 3-oxoadipate:NAD+ oxidoreductase, EC 1.3.1.32
   H+ + NADH + Maleylacetate => NAD + 3-Oxoadipate  (cytosol)

2. 3-oxoadipate:NADP+ oxidoreductase, EC 1.3.1.32
   H+ + NADPH + Maleylacetate => NADP + 3-Oxoadipate  (cytosol)

3. maleylacetate reductase, EC 1.3.1.32
   H+ + NADH + 5-Methylmaleylacetate => NAD + 2-Methyl-3-oxoadipate  (cytosol)

Subsystem: chlorosalicylate degradation